Cardiolipin Biosynthesis CL(8:0/14:0/16:0/i-17:0) (SMP0230200)

Organism: Homo sapiens
Category: Metabolite Pathway / Metabolic

Summary:
Cardiolipin (CL) is an important component of the inner mitochondrial membrane where it constitutes about 20% of the total lipid composition. It is essential for the optimal function of numerous enzymes that are involved in mitochondrial energy metabolism (Wikipedia). Cardiolipin biosynthesis occurs mainly in the mitochondria, but there also exists an alternative synthesis route for CDP-diacylglycerol that takes place in the endoplasmic reticulum. This second route may supplement this pathway. All membrane-localized enzymes are coloured dark green in the image. First, dihydroxyacetone phosphate (or glycerone phosphate) from glycolysis is used by the cytosolic enzyme glycerol-3-phosphate dehydrogenase [NAD(+)] to synthesize sn-glycerol 3-phosphate. Second, the mitochondrial outer membrane enzyme glycerol-3-phosphate acyltransferase esterifies an acyl-group to the sn-1 position of sn-glycerol 3-phosphate to form 1-acyl-sn-glycerol 3-phosphate (lysophosphatidic acid or LPA). Third, the enzyme 1-acyl-sn-glycerol-3-phosphate acyltransferase converts LPA into phosphatidic acid (PA or 1,2-diacyl-sn-glycerol 3-phosphate) by esterifying an acyl-group to the sn-2 position of the glycerol backbone. PA is then transferred to the inner mitochondrial membrane to continue cardiolipin synthesis. Fourth, magnesium-dependent phosphatidate cytidylyltransferase catalyzes the conversion of PA into CDP-diacylglycerol. Fifth, CDP-diacylglycerol--glycerol-3-phosphate 3-phosphatidyltransferase synthesizes phosphatidylglycerophosphate (PGP). Sixth, phosphatidylglycerophosphatase and protein-tyrosine phosphatase dephosphorylates PGP to form phosphatidylglycerol (PG). Last, cardiolipin synthase catalyzes the synthesis of cardiolipin by transferring a phosphatidyl group from a second CDP-diacylglycerol to PG. It requires a divalent metal cation cofactor.

Reactions among these elements:
1. Dihydroxyacetone phosphate + NADH => Glycerol 3-phosphate + NAD; catalysed by Glycerol-3-phosphate dehydrogenase [NAD(+)], cytoplasmic (GPD1)
2. Octanoyl-CoA + Glycerol 3-phosphate => Coenzyme A + LysoPA(8:0/0:0); catalysed by Glycerol-3-phosphate acyltransferase (GPAM)
3. LysoPA(8:0/0:0) + Tetradecanoyl-CoA  => Coenzyme A + PA(8:0/14:0); catalysed by 1-Acyl-sn-glycerol-3-phosphate acyltransferase epsilon

Proteins:
Glycerol-3-phosphate dehydrogenase [NAD(+)], cytoplasmic (GPD1, P21695); 1-Acyl-sn-glycerol-3-phosphate acyltransferase epsilon (AGPAT5, Q9NUQ2); Phosphatidate cytidylyltransferase 2 (CDS2, O95674); CDP-diacylglycerol--glycerol-3-phosphate 3-phosphatidyltransferase, mitochondrial (PGS1, Q32NB8); Phosphatidylglycerophosphatase and protein-tyrosine phosphatase 1 (PTPMT1, Q8WUK0); Cardiolipin synthase (CRLS1, Q9UJA2); Glycerol-3-phosphate acyltransferase

Genes in the diagram:
GPAM

Metabolites:
Coenzyme A; Cytidine monophosphate; Cytidine triphosphate; Dihydroxyacetone phosphate; Glycerol 3-phosphate; Hydrogen Ion; LysoPA(8:0/0:0); NAD; NADH; Octanoyl-CoA; PA(8:0/14:0); PG(16:0/16:0); Phosphate; Pyrophosphate; Tetradecanoyl-CoA ; Water

References:
PMID 16678169, PMID 21173190, PMID 22409430, PMID 18238778, PMID 16460752, PMID 24549054, PMID 7772607, PMID 14702039, PMID 17974005